Lactobacillus fermentum strain UCO-979C (Tjmoutinho/Lactobacillus): Glycerophospholipid metabolism
Organism: Limosilactobacillus fermentum
9 reactions and 10 genes.
The model file names no subsystems; reactions are grouped by the subsystem or pathway that their identifiers have in BiGG, VMH, KEGG or MetaCyc, so a group may be only a fragment of its pathway.

- H2O + Glycerophosphocholine → H+ + Glycerol-3-phosphate + Choline in the cytosol. sn-Glycero-3-phosphocholine glycerophosphohydrolase (EC 3.1.4.2, 3.1.4.46), encoded by 1613__SBML_DOT#SBML_DOT__peg_._1031 or 1613__SBML_DOT#SBML_DOT__peg_._1032 or 1613__SBML_DOT#SBML_DOT__peg_._1734.
- NADP + Glycerol-3-phosphate ⇌ NADPH + H+ + Glycerone-phosphate in the cytosol. sn-Glycerol-3-phosphate:NADP+ 2-oxidoreductase (EC 1.1.1.94), encoded by 1613__SBML_DOT#SBML_DOT__peg_._1105 or 1613__SBML_DOT#SBML_DOT__peg_._1105.
- NAD + Glycerol-3-phosphate ⇌ NADH + H+ + Glycerone-phosphate in the cytosol. sn-Glycerol-3-phosphate:NAD+ 2-oxidoreductase (EC 1.1.1.8, 1.1.1.94), encoded by 1613__SBML_DOT#SBML_DOT__peg_._1105 or 1613__SBML_DOT#SBML_DOT__peg_._1105.
- Glycerone-phosphate + Acyl-CoA ⇌ CoA + Acylglycerone phosphate in the cytosol. Acyl-CoA:glycerone-phosphate O-acyltransferase (EC 2.3.1.42), encoded by 1613__SBML_DOT#SBML_DOT__peg_._1000 or 1613__SBML_DOT#SBML_DOT__peg_._1001 or 1613__SBML_DOT#SBML_DOT__peg_._888.
- H2O + Glycerophosphoethanolamine ⇌ H+ + Glycerol-3-phosphate + Aminoethanol in the cytosol. sn-Glycero-3-phosphoethanolamine glycerophosphohydrolase (EC 3.1.4.2, 3.1.4.46), encoded by 1613__SBML_DOT#SBML_DOT__peg_._1031 or 1613__SBML_DOT#SBML_DOT__peg_._1032 or 1613__SBML_DOT#SBML_DOT__peg_._1734.
- CTP + Glycerol-3-phosphate → PPi + CDPglycerol in the cytosol. CTP:sn-glycerol-3-phosphate cytidylyltransferase (EC 2.7.7.39), no gene assigned.
- Aminoethanol ⇌ NH3 + Acetaldehyde in the cytosol. ethanolamine ammonia-lyase (acetaldehyde-forming) (EC 4.3.1.7), encoded by 1613__SBML_DOT#SBML_DOT__peg_._1241.
- ATP + Choline ⇌ ADP + H+ + Phosphocholine in the cytosol. ATP:choline phosphotransferase (EC 2.7.1.32), encoded by 1613__SBML_DOT#SBML_DOT__peg_._1688.
- CTP + Phosphoethanolamine ⇌ PPi + CDPethanolamine in the cytosol. CTP:ethanolamine-phosphate cytidylyltransferase (EC 2.7.7.14), encoded by 1613__SBML_DOT#SBML_DOT__peg_._80.

Genes: 1613__SBML_DOT#SBML_DOT__peg_._1241, 1613__SBML_DOT#SBML_DOT__peg_._1105, 1613__SBML_DOT#SBML_DOT__peg_._1031, 1613__SBML_DOT#SBML_DOT__peg_._1032, 1613__SBML_DOT#SBML_DOT__peg_._1734, 1613__SBML_DOT#SBML_DOT__peg_._80, 1613__SBML_DOT#SBML_DOT__peg_._1688, 1613__SBML_DOT#SBML_DOT__peg_._1000, 1613__SBML_DOT#SBML_DOT__peg_._1001, 1613__SBML_DOT#SBML_DOT__peg_._888